De Novo Triacylglycerol Biosynthesis TG(a-21:0/i-21:0/10:0) (SMP0038648, PW039552)

Organism: Homo sapiens
Category: Metabolic

Description
A triglyceride (TG, triacylglycerol, TAG, or triacylglyceride) is an ester derived from glycerol and three fatty acids. Triglycerides are the main constituents of body fat in humans and other animals, as well as vegetable fat. They are also present in the blood to enable the bidirectional transference of adipose fat and blood glucose from the liver, and are a major component of human skin oils. (Wikipedia) De novo biosynthesis of triglycerides is also known as the phosphatidic acid pathway, and it is mainly associated with the liver and adipose tissue. All membrane-localized enzymes are coloured dark green in the image. First, dihydroxyacetone phosphate (or glycerone phosphate) from glycolysis is used by the cytosolic enzyme glycerol-3-phosphate dehydrogenase [NAD(+)] to synthesize sn-glycerol 3-phosphate. Second, the mitochondrial outer membrane enzyme glycerol-3-phosphate acyltransferase esterifies an acyl-group to the sn-1 position of sn-glycerol 3-phosphate to form 1-acyl-sn-glycerol 3-phosphate (lysophosphatidic acid or LPA). The next three steps are localized to the endoplasmic reticulum membrane. The enzyme 1-acyl-sn-glycerol-3-phosphate acyltransferase converts LPA into phosphatidic acid (1,2-diacyl-sn-glycerol 3-phosphate) by esterifying an acyl-group to the sn-2 position of the glycerol backbone. Next, magnesium-dependent phosphatidate phosphatase catalyzes the conversion of phosphatidic acid into diacylglycerol. Last, the enzyme diacylglycerol O-acyltransferase synthesizes triacylglycerol from diacylglycerol and a fatty acyl-CoA.

Proteins
Glycerol-3-phosphate acyltransferase 1, mitochondrial (GPAM, Q9HCL2); Glycerol-3-phosphate dehydrogenase [NAD(+)], cytoplasmic (GPD1, P21695); 1-acyl-sn-glycerol-3-phosphate acyltransferase alpha (AGPAT1, Q99943); Diacylglycerol O-acyltransferase 1 (DGAT1, O75907); Phosphatidate phosphatase LPIN1 (LPIN1, Q14693)

Metabolites
Anteisoheneicosanoyl-CoA; Coenzyme A; DG(a-21:0/i-21:0/0:0); Decanoyl-CoA; Dihydroxyacetone phosphate; Glycerol 3-phosphate; Hydrogen Ion; Isoheneicosanoyl-CoA; LPA(a-21:0/0:0); NAD; NADH; PA(a-21:0/i-21:0); Phosphate; TG(a-21:0/i-21:0/10:0); Water

Steps
1. NADH + Dihydroxyacetone phosphate + Hydrogen Ion => NAD + Glycerol 3-phosphate; catalyst: Glycerol-3-phosphate dehydrogenase [NAD(+)], cytoplasmic (GPD1)
2. Anteisoheneicosanoyl-CoA + Glycerol 3-phosphate => Coenzyme A + LPA(a-21:0/0:0); catalyst: Glycerol-3-phosphate acyltransferase 1, mitochondrial (GPAM)
3. Isoheneicosanoyl-CoA + LPA(a-21:0/0:0) => Coenzyme A + PA(a-21:0/i-21:0); catalyst: 1-acyl-sn-glycerol-3-phosphate acyltransferase alpha (AGPAT1)
4. Water + PA(a-21:0/i-21:0) => DG(a-21:0/i-21:0/0:0) + Phosphate; catalyst: Phosphatidate phosphatase LPIN1 (LPIN1)
5. DG(a-21:0/i-21:0/0:0) + Decanoyl-CoA => Coenzyme A + TG(a-21:0/i-21:0/10:0); catalyst: Diacylglycerol O-acyltransferase 1 (DGAT1)

Linked pathways
Glycolysis via Dihydroxyacetone phosphate

References
PMID 18238778, PMID 21873652, PMID 16214399, PMID 8944226, PMID 24549054, PMID 7772607, PMID 14702039, PMID 17974005